bin_13_unicycler (gzampieri/coco_paper): Cysteine Metabolism
Organism: an organism or community that the file does not name
10 reactions and 12 genes.
The model file names no subsystems; reactions are grouped by the subsystem or pathway that their identifiers have in BiGG, VMH, KEGG or MetaCyc, so a group may be only a fragment of its pathway.

1. Alanyl aminopeptidase (cys-gly) (AMPTASECG), EC 3.4.13.18
   Cys-Gly + H2O → L-Cysteine + Glycine  (cytosol)
   Genes: bin_13_unicycler__2_134 or bin_13_unicycler__2_402

2. Cysteine Desulfhydrase (CYSDS), EC 4.4.1.8
   L-Cysteine + H2O → Hydrogen sulfide + Ammonium + Pyruvate  (cytosol)
   Genes: bin_13_unicycler__2_175

3. Cysteine synthase (CYSS), EC 2.5.1.65
   O-Acetyl-L-serine + Hydrogen sulfide → Acetate + L-Cysteine + H+  (cytosol)
   Genes: bin_13_unicycler__3_81

4. Cysteine desulfurase (CYSDSF)
   L-Cysteine → L-Alanine + Sulfur  (cytosol)
   Genes: bin_13_unicycler__2_402

5. Sulfate adenyltransferase (SADT2), EC 2.7.7.4
   ATP + GTP + H2O + Sulfate → Adenosine 5'-phosphosulfate + GDP + Phosphate + Diphosphate  (cytosol)
   Genes: bin_13_unicycler__1_416 or bin_13_unicycler__4_9

6. Adenylyl-sulfate kinase (ADSK), EC 2.7.1.25
   Adenosine 5'-phosphosulfate + ATP → ADP + H+ + 3'-Phosphoadenylyl sulfate  (cytosol)
   Genes: bin_13_unicycler__4_118

7. Phosphoadenylyl-sulfate reductase (thioredoxin) (PAPSR), EC 1.8.4.8
   3'-Phosphoadenylyl sulfate + Reduced thioredoxin → 2 H+ + Adenosine 3',5'-bisphosphate + Sulfite + Oxidized thioredoxin  (cytosol)
   Genes: bin_13_unicycler__1_134 or bin_13_unicycler__2_405 or bin_13_unicycler__9_32

8. 3',5'-bisphosphate nucleotidase (BPNT), EC 3.1.3.7
   H2O + Adenosine 3',5'-bisphosphate → AMP + Phosphate  (cytosol)

9. Serine O-acetyltransferase (SERAT), EC 2.3.1.30
   Acetyl-CoA + L-Serine ⇌ O-Acetyl-L-serine + CoA  (cytosol)
   Genes: bin_13_unicycler__2_82

10. O-acetyl-L-serine sulfhydrylase (SLCYSS), EC 2.5.1.47
   O-Acetyl-L-serine + Thiosulfate → Acetate + S-Sulfo-L-cysteine  (cytosol)
   Genes: bin_13_unicycler__7_115

Genes: bin_13_unicycler__4_118, bin_13_unicycler__2_134, bin_13_unicycler__2_402, bin_13_unicycler__2_175, bin_13_unicycler__3_81, bin_13_unicycler__1_134, bin_13_unicycler__2_405, bin_13_unicycler__9_32, bin_13_unicycler__1_416, bin_13_unicycler__4_9, bin_13_unicycler__2_82, bin_13_unicycler__7_115